One subsystem of KBase model GCF_001702135.1, a genome-scale metabolic model of Fructilactobacillus lindneri: 35 reactions and 6 genes.
The model file names no subsystems; reactions are grouped by the subsystem or pathway that their identifiers have in BiGG, VMH, KEGG or MetaCyc, so a group may be only a fragment of its pathway.

1. sn-Glycerol-3-phosphate:NADP+ 2-oxidoreductase, EC 1.1.1.94
   NADP + Glycerol-3-phosphate <=> NADPH + H+ + Glycerone-phosphate  (cytosol)
   Genes: AYR59_RS07000

2. sn-Glycerol-3-phosphate:NAD+ 2-oxidoreductase, EC 1.1.1.8, 1.1.1.94
   NAD + Glycerol-3-phosphate <=> NADH + H+ + Glycerone-phosphate  (cytosol)
   Genes: AYR59_RS07000

3. glycerol-3-phosphate acyltransferase (C18:0), EC 2.3.1.15
   H+ + Glycerol-3-phosphate + Octadecanoyl-ACP => ACP + 1-octadecanoyl-sn-glycerol 3-phosphate  (cytosol)
   Genes: AYR59_RS05660 and AYR59_RS05425

4. 1-octadecanoyl-sn-glycerol 3-phosphate O-acyltransferase (n-C18:0), EC 2.3.1.51
   2 H+ + Octadecanoyl-ACP + 1-octadecanoyl-sn-glycerol 3-phosphate => ACP + 1,2-dioctadecanoyl-sn-glycerol 3-phosphate  (cytosol)
   Genes: AYR59_RS05005

5. CDP-diacylglycerol synthetase (n-C18:0), EC 2.7.7.41
   CTP + 1,2-dioctadecanoyl-sn-glycerol 3-phosphate <=> PPi + H+ + CDP-1,2-dioctadecanoylglycerol  (cytosol)
   Genes: AYR59_RS05050

6. Phosphatidylglycerol synthase (n-C18:0), EC 2.7.8.5
   Glycerol-3-phosphate + CDP-1,2-dioctadecanoylglycerol <=> CMP + Phosphatidylglycerophosphate dioctadecanoyl  (cytosol)
   Genes: AYR59_RS06410

7. phosphatidylglycerol phosphate phosphatase (n-C18:0), EC 3.1.3.27
   H2O + Phosphatidylglycerophosphate dioctadecanoyl => Phosphate + H+ + Phosphatidylglycerol dioctadecanoyl  (cytosol)

8. Phosphatidylserine syntase (n-C18:0), EC 2.7.8.8
   L-Serine + CDP-1,2-dioctadecanoylglycerol => CMP + 2 H+ + phosphatidylserine dioctadecanoyl  (cytosol)

9. Phosphatidylserine decarboxylase (n-C18:0), EC 4.1.1.65
   2 H+ + phosphatidylserine dioctadecanoyl => CO2 + phosphatidylethanolamine dioctadecanoyl  (cytosol)

10. diacylglycerol kinase (n-C18:0), EC 2.7.1.107
   ADP + 1,2-dioctadecanoyl-sn-glycerol 3-phosphate => ATP + 1,2-Diacyl-sn-glycerol dioctadecanoyl  (cytosol)

11. glycerol-3-phosphate acyltransferase (C12:0), EC 2.3.1.15
   Glycerol-3-phosphate + Dodecanoyl-ACP => ACP + 1-dodecanoyl-sn-glycerol 3-phosphate  (cytosol)
   Genes: AYR59_RS05660 and AYR59_RS05425

12. 1-tetradecanoyl-sn-glycerol 3-phosphate O-acyltransferase (n-C12:0), EC 2.3.1.51
   H+ + Dodecanoyl-ACP + 1-dodecanoyl-sn-glycerol 3-phosphate => ACP + 1,2-didodecanoyl-sn-glycerol 3-phosphate  (cytosol)
   Genes: AYR59_RS05005

13. CDP-diacylglycerol synthetase (n-C12:0), EC 2.7.7.41
   CTP + 1,2-didodecanoyl-sn-glycerol 3-phosphate <=> PPi + H+ + CDP-1,2-didodecanoylglycerol  (cytosol)
   Genes: AYR59_RS05050

14. Phosphatidylglycerol synthase (n-C12:0), EC 2.7.8.5
   Glycerol-3-phosphate + CDP-1,2-didodecanoylglycerol <=> CMP + Phosphatidylglycerophosphate didodecanoyl  (cytosol)
   Genes: AYR59_RS06410

15. glycerol-3-phosphate acyltransferase (C14:0), EC 2.3.1.15
   Glycerol-3-phosphate + Myristoyl-ACP => ACP + 1-tetradecanoyl-sn-glycerol 3-phosphate  (cytosol)
   Genes: AYR59_RS05660 and AYR59_RS05425

16. 1-tetradecanoyl-sn-glycerol 3-phosphate O-acyltransferase (n-C14:0), EC 2.3.1.51
   H+ + Myristoyl-ACP + 1-tetradecanoyl-sn-glycerol 3-phosphate => ACP + 1,2-ditetradecanoyl-sn-glycerol 3-phosphate  (cytosol)
   Genes: AYR59_RS05005

17. CDP-diacylglycerol synthetase (n-C14:0), EC 2.7.7.41
   CTP + 1,2-ditetradecanoyl-sn-glycerol 3-phosphate <=> PPi + H+ + CDP-1,2-ditetradecanoylglycerol  (cytosol)
   Genes: AYR59_RS05050

18. Phosphatidylglycerol synthase (n-C14:0), EC 2.7.8.5
   Glycerol-3-phosphate + CDP-1,2-ditetradecanoylglycerol <=> CMP + Phosphatidylglycerophosphate ditetradecanoyl  (cytosol)
   Genes: AYR59_RS06410

19. glycerol-3-phosphate acyltransferase (C18:1), EC 2.3.1.15
   2 H+ + Glycerol-3-phosphate + Octadecenoyl-ACP => ACP + 1-octadec-11-enoyl-sn-glycerol 3-phosphate  (cytosol)
   Genes: AYR59_RS05660 and AYR59_RS05425

20. 1-octadec-7-enoyl-sn-glycerol 3-phosphate O-acyltransferase (n-C18:1), EC 2.3.1.51
   H+ + Octadecenoyl-ACP + 1-octadec-11-enoyl-sn-glycerol 3-phosphate => ACP + 1,2-dioctadec-11-enoyl-sn-glycerol 3-phosphate  (cytosol)
   Genes: AYR59_RS05005

21. CDP-diacylglycerol synthetase (n-C18:1), EC 2.7.7.41
   CTP + 1,2-dioctadec-11-enoyl-sn-glycerol 3-phosphate <=> PPi + H+ + CDP-1,2-dioctadec-11-enoylglycerol  (cytosol)
   Genes: AYR59_RS05050

22. Phosphatidylglycerol synthase (n-C18:1), EC 2.7.8.5
   Glycerol-3-phosphate + CDP-1,2-dioctadec-11-enoylglycerol <=> CMP + Phosphatidylglycerophosphate dioctadec-11-enoyl  (cytosol)
   Genes: AYR59_RS06410

23. glycerol-3-phosphate acyltransferase (C14:1), EC 2.3.1.15
   2 H+ + Glycerol-3-phosphate + Tetradecenoyl-ACP => ACP + 1-tetradec-7-enoyl-sn-glycerol 3-phosphate  (cytosol)
   Genes: AYR59_RS05660 and AYR59_RS05425

24. 1-tetradec-7-enoyl-sn-glycerol 3-phosphate O-acyltransferase (n-C14:1), EC 2.3.1.51
   H+ + Tetradecenoyl-ACP + 1-tetradec-7-enoyl-sn-glycerol 3-phosphate => ACP + 1,2-ditetradec-7-enoyl-sn-glycerol 3-phosphate  (cytosol)
   Genes: AYR59_RS05005

25. CDP-diacylglycerol synthetase (n-C14:1), EC 2.7.7.41
   CTP + 1,2-ditetradec-7-enoyl-sn-glycerol 3-phosphate <=> PPi + H+ + CDP-1,2-ditetradec-7-enoylglycerol  (cytosol)
   Genes: AYR59_RS05050

26. Phosphatidylglycerol synthase (n-C14:1), EC 2.7.8.5
   Glycerol-3-phosphate + CDP-1,2-ditetradec-7-enoylglycerol <=> CMP + Phosphatidylglycerophosphate ditetradec-7-enoyl  (cytosol)
   Genes: AYR59_RS06410

27. glycerol-3-phosphate acyltransferase (C16:1), EC 2.3.1.15
   2 H+ + Glycerol-3-phosphate + Hexadecenoyl-ACP => ACP + 1-hexadec-9-enoyl-sn-glycerol 3-phosphate  (cytosol)
   Genes: AYR59_RS05660 and AYR59_RS05425

28. 1-hexadec-7-enoyl-sn-glycerol 3-phosphate O-acyltransferase (n-C16:1), EC 2.3.1.51
   H+ + Hexadecenoyl-ACP + 1-hexadec-9-enoyl-sn-glycerol 3-phosphate => ACP + 1,2-dihexadec-9-enoyl-sn-glycerol 3-phosphate  (cytosol)
   Genes: AYR59_RS05005

29. CDP-diacylglycerol synthetase (n-C16:1), EC 2.7.7.41
   CTP + 1,2-dihexadec-9-enoyl-sn-glycerol 3-phosphate <=> PPi + H+ + CDP-1,2-dihexadec-9-enoylglycerol  (cytosol)
   Genes: AYR59_RS05050

30. Phosphatidylglycerol synthase (n-C16:1), EC 2.7.8.5
   Glycerol-3-phosphate + CDP-1,2-dihexadec-9-enoylglycerol <=> CMP + Phosphatidylglycerophosphate dihexadec-9-enoyl  (cytosol)
   Genes: AYR59_RS06410

31. glycerol-3-phosphate acyltransferase (C16:0), EC 2.3.1.15
   2 H+ + Glycerol-3-phosphate + Palmitoyl-ACP => ACP + 1-hexadecanoyl-sn-glycerol 3-phosphate  (cytosol)
   Genes: AYR59_RS05660 and AYR59_RS05425

32. 1-hexadecanoyl-sn-glycerol 3-phosphate O-acyltransferase (n-C16:0), EC 2.3.1.51
   H+ + Palmitoyl-ACP + 1-hexadecanoyl-sn-glycerol 3-phosphate => ACP + 1,2-dihexadecanoyl-sn-glycerol 3-phosphate  (cytosol)
   Genes: AYR59_RS05005

33. CDP-diacylglycerol synthetase (n-C16:0), EC 2.7.7.41
   CTP + 1,2-dihexadecanoyl-sn-glycerol 3-phosphate <=> PPi + H+ + CDP-1,2-dihexadecanoylglycerol  (cytosol)
   Genes: AYR59_RS05050

34. Phosphatidylglycerol synthase (n-C16:0), EC 2.7.8.5
   Glycerol-3-phosphate + CDP-1,2-dihexadecanoylglycerol <=> CMP + Phosphatidylglycerophosphate dihexadecanoyl  (cytosol)
   Genes: AYR59_RS06410

35. CDPglycerol phosphoglycerohydrolase, EC 3.6.1.16
   CMP + 2 H+ + Glycerol-3-phosphate => H2O + CDPglycerol  (cytosol)

Genes: AYR59_RS05005, AYR59_RS05050, AYR59_RS07000, AYR59_RS05660, AYR59_RS05425, AYR59_RS06410

Subsystem: Glycerophospholipid metabolism